A KEGG organism pathway
Organism: Sulfitobacter indolifex (Prokaryotes > Bacteria > Alphaproteobacteria > Sulfitobacter)
Genes are placed on KEGG's reference pathway by orthology. The organism may not use every step.

## Reactions
* Sulfate => Adenylyl sulfate. ATP + Sulfate <=> Diphosphate + Adenylyl sulfate (R00529, EC 2.7.7.4). Catalysed by sulfate adenylyltransferase: sat_cysC (DSM14862_00697).
* 3'-Phosphoadenylyl sulfate => Sulfite. Thioredoxin + 3'-Phosphoadenylyl sulfate <=> Thioredoxin disulfide + Sulfite + Adenosine 3',5'-bisphosphate (R02021, EC 1.8.4.8). Catalysed by phosphoadenosine phosphosulfate reductase: cysH (DSM14862_01213).
* Sulfite => Hydrogen sulfide. Hydrogen sulfide + 3 NADP+ + 3 H2O <=> Sulfite + 3 NADPH + 3 H+ (R00858, EC 1.8.1.2). Catalysed by sulfite reductase (NADPH) hemoprotein beta-component: sir (DSM14862_01214).
* Thiosulfate => Sulfate. Thiosulfate + 5 H2O + 8 Ferricytochrome c <=> 2 Sulfate + 8 Ferrocytochrome c + 10 H+ (R10151). Catalysed by L-cysteine S-thiosulfotransferase: soxA_1 (DSM14862_01881); L-cysteine S-thiosulfotransferase: DSM14862_01884; S-sulfosulfanyl-L-cysteine sulfohydrolase: mggB (DSM14862_01880); sulfane dehydrogenase subunit SoxC: yedY (DSM14862_01879); sulfur-oxidizing protein SoxY: DSM14862_01883; sulfur-oxidizing protein SoxZ: DSM14862_01882; S-disulfanyl-L-cysteine oxidoreductase SoxD: DSM14862_01878.
* Hydrogen sulfide => L-Cysteine. O-Acetyl-L-serine + Hydrogen sulfide <=> L-Cysteine + Acetate (R00897, EC 2.5.1.47). Catalysed by cysteine synthase: cysK (DSM14862_01551), dcsD (DSM14862_02724).

The pathway described above: Sulfur cycle - Sulfitobacter indolifex
KEGG pathway sinl01320
Class: Pathway map

Sulfur is one of the six most common chemical elements CHNOPS that constitute living organisms. This map shows a biogeochemical cycle of sulfur compounds and how different microorganisms are responsible for chemical transformations under different environments including atmospheric, hydrospheric and lithospheric environments. Details of chemical reactions and responsible enzymes are shown in map00920 for Sulfur metabolism. Here chemical transformations are represented by KEGG modules, including sulfur reduction from elemental sulfur to hydrogen sulfide by sulfur-reducing bacteria and archaea, sulfide oxidation from hydrogen sulfide to elemental sulfur by sulfur-oxidizing phototrophs, sulfur oxidataion from thiosulfate to sulfate by sulfur-oxidizing chemotrophs, dissimilatory sulfate reduction by sulfate-reducing bacteria and archaea, and assimilatory sulfate reduction by both prokaryotes and eukaryotes excluding animals.

## Modules complete in this genome
* Cysteine biosynthesis, serine => cysteine (M00021)
* Sulfur oxidation, SOX system, thiosulfate => sulfate (M00595)
